Fatty acid biosynthesis in Streptococcus agalactiae GB00020
Subsystem of AGORA2 Streptococcus agalactiae GB00020, a genome-scale metabolic model of Streptococcus agalactiae GB00020, version 2.01. It holds 3 reactions and 1 gene.

reaction | equation | compartment | EC | gene rule | PMID
HOPC4OR: 3-Hydroxy-OPC4-CoA :NAD+ Oxidoreductase | 3-Hydroxy-OPC4-CoA + NAD+ ⇌ 3-Oxo-OPC4-CoA + H+ + NADH | cytosol | - | SAG0305_RS116350 | -
HOPC6OR: 3-Hydroxy-OPC6-CoA:NAD+ Oxidoreductase | 3-Hydroxy-OPC6-CoA + NAD+ ⇌ 3-Oxo-OPC6-CoA + H+ + NADH | cytosol | - | SAG0305_RS116350 | -
HOPC8OR: 3-Hydroxy-OPC8-CoA:NAD+ Oxidoreductase | 3-Hydroxy-OPC8-CoA + NAD+ ⇌ 3-Oxo-OPC8-CoA + H+ + NADH | cytosol | - | SAG0305_RS116350 | -